# Chloroalkane and chloroalkene degradation - Streptococcus pneumoniae gamPNI0373 (virulent serotype 1)
KEGG pathway spng00625
Organism: Streptococcus pneumoniae gamPNI0373 (virulent serotype 1) (Prokaryotes > Bacteria > Bacilli > Streptococcus)
The steps and any description are KEGG's general ones. This genome's genes are matched to them by orthology.
Class: Metabolism > Xenobiotics biodegradation and metabolism

## Reactions
trans-3-Chloro-2-propene-1-ol => trans-3-Chloroallyl aldehyde. trans-3-Chloro-2-propene-1-ol + NAD+ <=> trans-3-Chloroallyl aldehyde + NADH + H+ (R05233, EC 1.1.1.1). Catalysed by acetaldehyde dehydrogenase / alcohol dehydrogenase: HMPREF1038_02021; alcohol dehydrogenase, propanol-preferring: adhP (HMPREF1038_00340).
cis-3-Chloro-2-propene-1-ol => cis-3-Chloroallyl aldehyde. cis-3-Chloro-2-propene-1-ol + NAD+ <=> cis-3-Chloroallyl aldehyde + NADH + H+ (R05234, EC 1.1.1.1). Catalysed by acetaldehyde dehydrogenase / alcohol dehydrogenase: HMPREF1038_02021; alcohol dehydrogenase, propanol-preferring: adhP.
